One subsystem of Bdivergens1802A (maureencarey/paradigm), a genome-scale metabolic model of an organism or community that the file does not name: 27 reactions and 7 genes.
The model file names no subsystems; reactions are grouped by the subsystem or pathway that their identifiers have in BiGG, VMH, KEGG or MetaCyc, so a group may be only a fragment of its pathway.

reaction | equation | compartment | EC | gene rule | PMID
3-oxoacyl-[acyl-carrier-protein] reductase (n-C12:0) | 3-Oxododecanoyl-[acyl-carrier protein] + H+ + NADPH -> (R)-3-Hydroxydodecanoyl-[acyl-carrier protein] + NADP+ | cytosol | 2.3.1.-, 2.3.1.86, 2.3.1.85, 1.1.1.100 | Bdiv_034510-t42_1-p1 | -
3-oxoacyl-[acyl-carrier-protein] reductase (n-C14:1) | 3-oxo-cis-myristol-7-eoyl-[acyl-carrier protein] + H+ + NADPH -> (R)-3-hydroxy-cis-myristol-7-eoyl-[acyl-carrier protein] + NADP+ | cytosol | 1.1.1.100 | Bdiv_034510-t42_1-p1 | -
3-oxoacyl-[acyl-carrier-protein] reductase (n-C16:1) | 3-oxo-cis-palm-9-eoyl-[acyl-carrier protein] + H+ + NADPH -> (R)-3-hydroxy-cis-palm-9-eoyl-[acyl-carrier protein] + NADP+ | cytosol | 1.1.1.100 | Bdiv_034510-t42_1-p1 | -
Acyl-[acyl-carrier-protein] synthetase  (n-C18:1) | Acyl carrier protein + ATP + Octadecenoate (n-C18:1) -> AMP + Cis-octadec-11-enoyl-[acyl-carrier protein] (n-C18:1) + Diphosphate | cytosol | - | Bdiv_036170c-t42_1-p1 | -
Acyl-[acyl-carrier-protein] synthetase  (n-C18:0) | Acyl carrier protein + ATP + Octadecanoate (n-C18:0) -> AMP + Octadecanoyl-ACP (n-C18:0ACP) + Diphosphate | cytosol | 6.2.1.20 | Bdiv_036170c-t42_1-p1 | -
Acyl-[acyl-carrier-protein] synthetase  (n-C8:0) | Acyl carrier protein + ATP + Octanoate (n-C8:0) -> AMP + Octanoyl-ACP (n-C8:0ACP) + Diphosphate | cytosol | 6.2.1. | Bdiv_036170c-t42_1-p1 | -
Mannose-1-phosphate guanylyltransferase (GDP) | GDP + H+ + D-Mannose 1-phosphate -> GDP-D-mannose + Phosphate | cytosol | 2.7.7.22 | Bdiv_004650-t42_1-p1 | -
3-oxoacyl-[acyl-carrier-protein] reductase (n-C14:0) | 3-Oxotetradecanoyl-[acyl-carrier protein] + H+ + NADPH -> (R)-3-Hydroxytetradecanoyl-[acyl-carrier protein] + NADP+ | cytosol | 2.3.1.-, 2.3.1.86, 2.3.1.85, 1.1.1.100 | Bdiv_034510-t42_1-p1 | -
3-oxoacyl-[acyl-carrier-protein] reductase (n-C8:0) | 3-Oxooctanoyl-[acyl-carrier protein] + H+ + NADPH -> (R)-3-Hydroxyoctanoyl-[acyl-carrier protein] + NADP+ | cytosol | 2.3.1.-, 2.3.1.86, 2.3.1.85, 1.1.1.100 | Bdiv_034510-t42_1-p1 | -
Acyl-[acyl-carrier-protein] synthetase (n-C14:0) | Acyl carrier protein + ATP + Tetradecanoate (n-C14:0) -> AMP + Myristoyl-ACP (n-C14:0ACP) + Diphosphate | cytosol | 6.2.1.20 | Bdiv_036170c-t42_1-p1 | -
Acyl-[acyl-carrier-protein] synthetase  (n-C16:0) | Acyl carrier protein + ATP + Hexadecanoate (n-C16:0) -> AMP + Palmitoyl-ACP (n-C16:0ACP) + Diphosphate | cytosol | 6.2.1.20 | Bdiv_036170c-t42_1-p1 | -
Acyl-[acyl-carrier-protein] synthetase  (n-C16:1) | Acyl carrier protein + ATP + Hexadecenoate (n-C16:1) -> AMP + Cis-hexadec-9-enoyl-[acyl-carrier protein] (n-C16:1) + Diphosphate | cytosol | - | Bdiv_036170c-t42_1-p1 | -
Acyl-[acyl-carrier-protein] synthetase  (n-C12:0) | Acyl carrier protein + ATP + Dodecanoate (n-C12:0) -> AMP + Dodecanoyl-ACP (n-C12:0ACP) + Diphosphate | cytosol | 6.2.1. | Bdiv_036170c-t42_1-p1 | -
UTP-glucose-1-phosphate uridylyltransferase (irreversible) | D-Glucose 1-phosphate + H+ + UTP -> Diphosphate + UDPglucose | cytosol | 2.7.7.64, 2.7.7.9 | Bdiv_004650-t42_1-p1 | -
3-oxoacyl-[acyl-carrier-protein] reductase (n-C12:1) | 3-oxo-cis-dodec-5-enoyl-[acyl-carrier protein] + H+ + NADPH -> (R)-3-hydroxy-cis-dodec-5-enoyl-[acyl-carrier protein] + NADP+ | cytosol | 1.1.1.100 | Bdiv_034510-t42_1-p1 | -
3-oxoacyl-[acyl-carrier-protein] reductase (n-C16:0) | 3-Oxohexadecanoyl-[acyl-carrier protein] + H+ + NADPH -> R-3-hydroxypalmitoyl-[acyl-carrier protein] + NADP+ | cytosol | 2.3.1.-, 2.3.1.86, 2.3.1.85, 1.1.1.100 | Bdiv_034510-t42_1-p1 | -
3-oxoacyl-[acyl-carrier-protein] reductase (n-C18:0) | 3-Oxooctadecanoyl-[acyl-carrier protein] + H+ + NADPH -> (R)-3-Hydroxyoctadecanoyl-[acyl-carrier protein] + NADP+ | cytosol | 1.1.1.100 | Bdiv_034510-t42_1-p1 | -
Phosphoglucosamine mutase | D-Glucosamine 1-phosphate -> D-Glucosamine 6-phosphate | cytosol | 5.4.2.10 | Bdiv_012750-t42_1-p1 | -
UDP-N-acetylglucosamine diphosphorylase | N-Acetyl-D-glucosamine 1-phosphate + H+ + UTP -> Diphosphate + UDP-N-acetyl-D-glucosamine | cytosol | 2.7.7.23 | Bdiv_001860c-t42_1-p1 | -
Undecaprenyl phosphate 4-amino-4-deoxy L-arabinose synthase | Undecaprenyl phosphate + Uridine 5''-diphospho-{beta}-4-deoxy-4-amino-L-arabinose -> Undecaprenyl phosphate-4-amino-4-deoxy-L-arabinose + UDP | cytosol | - | Bdiv_016040-t42_1-p1 | -
3-oxoacyl-[acyl-carrier-protein] reductase (n-C10:0) | 3-Oxodecanoyl-[acyl-carrier protein] + H+ + NADPH -> (R)-3-Hydroxydecanoyl-[acyl-carrier protein] + NADP+ | cytosol | 2.3.1.-, 2.3.1.86, 2.3.1.85, 1.1.1.100 | Bdiv_034510-t42_1-p1 | -
3-oxoacyl-[acyl-carrier-protein] reductase (n-C18:1) | 3-oxo-cis-vacc-11-enoyl-[acyl-carrier protein] + H+ + NADPH -> (R)-3-hydroxy-cis-vacc-11-enoyl-[acyl-carrier protein] + NADP+ | cytosol | 1.1.1.100 | Bdiv_034510-t42_1-p1 | -
3-oxoacyl-[acyl-carrier-protein] reductase (n-C4:0) | Acetoacetyl-ACP + H+ + NADPH -> (3R)-3-Hydroxyacyl-[acyl-carrier protein] + NADP+ | cytosol | 1.1.1.100 | Bdiv_034510-t42_1-p1 | -
3-oxoacyl-[acyl-carrier-protein] reductase (n-C6:0) | 3-Oxohexanoyl-[acyl-carrier protein] + H+ + NADPH -> (R)-3-Hydroxyhexanoyl-[acyl-carrier protein] + NADP+ | cytosol | 2.3.1.-, 2.3.1.86, 2.3.1.85, 1.1.1.100 | Bdiv_034510-t42_1-p1 | -
Acyl-[acyl-carrier-protein] synthetase  (n-C14:1) | Acyl carrier protein + ATP + Tetradecenoate (n-C14:1) -> AMP + Diphosphate + Cis-tetradec-7-enoyl-[acyl-carrier protein] (n-C14:1) | cytosol | 6.2.1.20 | Bdiv_036170c-t42_1-p1 | -
Acyl-[acyl-carrier-protein] synthetase  (n-C10:0) | Acyl carrier protein + ATP + Decanoate (n-C10:0) -> AMP + Decanoyl-ACP (n-C10:0ACP) + Diphosphate | cytosol | 6.2.1.20 | Bdiv_036170c-t42_1-p1 | -
Glutamine-fructose-6-phosphate transaminase | D-Fructose 6-phosphate + L-Glutamine -> D-Glucosamine 6-phosphate + L-Glutamate | cytosol | 2.6.1.16 | Bdiv_012650c-t42_1-p1 | -

Subsystem: Cell Envelope Biosynthesis